Generated by homology with MetaCyc database (JunGeng/Microbiota-D3): sucrose degradation IV (sucrose phosphorylase)
Organism: Roseburia hominis
3 reactions and 4 genes.

1. fructokinase;ATP:D-fructose 6-phosphotransferase;manno(fructo)kinase (FRUCTOKINASE-RXN), EC 2.7.1.4
   ATP + beta-D-fructofuranose -> ADP + beta-D-fructofuranose 6-phosphate + H+  (system)
   Genes: WP_014079129.1

2. phosphohexose isomerase;phosphoglucose isomerase;glucose-6-phosphate isomerase;Glucose-6-phosphate isomerase;glucose 6-phosphate isomerase (PGLUCISOM-RXN), EC 5.3.1.9
   D-glucose-6-phosphate <-> beta-D-fructofuranose 6-phosphate  (system)
   Genes: WP_014081056.1

3. phosphoglucomutase;alpha-phosphoglucomutase (PHOSPHOGLUCMUT-RXN), EC 5.4.2.2
   alpha-D-glucopyranose 1-phosphate <-> D-glucose-6-phosphate  (system)
   Genes: WP_014078632.1 or WP_014080416.1